MCF7_Zielinski_2017_core (MathCancer/PhysiCell): Tryptophan metabolism
Organism: Homo sapiens
12 reactions and 13 genes.
The model file names no subsystems; reactions are grouped by the subsystem or pathway that their identifiers have in BiGG, VMH, KEGG or MetaCyc, so a group may be only a fragment of its pathway.

1. glutaryl-CoA dehydrogenase (mitochondria), EC 1.3.8.6, 1.3.99.7
   FAD + Glutaryl-CoA + H+ => Crotonoyl-CoA + CO2 + FADH2  (mitochondrion)
   Genes: GCDH or GCDH

2. 3-hydroxyacyl-CoA dehydratase (3-hydroxybutanoyl-CoA) (mitochondria), EC 4.2.1.150, 4.2.1.17, 4.2.1.55
   (S)-3-Hydroxybutanoyl-CoA <=> Crotonoyl-CoA + H2O  (mitochondrion)
   Genes: AUH or ECHS1 or (HADHA and HADHB)

3. 3-hydroxyacyl-CoA dehydrogenase (acetoacetyl-CoA) (mitochondria), EC 1.1.1.35
   Acetoacetyl-CoA + H+ + NADH <=> (S)-3-Hydroxybutanoyl-CoA + NAD+  (mitochondrion)
   Genes: HSD17B10 or (HADHA and HADHB) or HADH

4. L-Tryptophan:oxygen 2,3-oxidoreductase (decyclizing), EC 1.13.11.11, 1.13.11.52
   O2 + L-Tryptophan => L-Formylkynurenine  (cytosol)
   Genes: TDO2

5. N-Formyl-L-kynurenine amidohydrolase, EC 3.5.1.9
   L-Formylkynurenine + H2O => L-Kynurenine + Formate + H+  (cytosol)

6. kynurenine 3-monooxygenase, EC 1.14.13.9
   L-Kynurenine + H+ + NADH + O2 => H2O + 3-Hydroxy-L-kynurenine + NAD+  (cytosol)
   Genes: KMO

7. 3-Hydroxy-L-kynurenine hydrolase, EC 3.7.1.3
   H2O + 3-Hydroxy-L-kynurenine => 3-Hydroxyanthranilate + L-Alanine  (cytosol)
   Genes: KYNU

8. 3-hydroxyanthranilate 3,4-dioxygenase, EC 1.13.11.6
   3-Hydroxyanthranilate + O2 => 2-Amino-3-carboxymuconate semialdehyde + H+  (cytosol)
   Genes: HAAO

9. picolinic acid decarboxylase, EC 4.1.1.45
   2-Amino-3-carboxymuconate semialdehyde + H+ => 2-Aminomuconate 6-semialdehyde + CO2  (cytosol)
   Genes: ACMSD

10. aminomuconate-semialdehyde dehydrogenase, EC 1.2.1.32
   2-Aminomuconate 6-semialdehyde + H2O + NAD+ => 2-Aminomuconate + 2 H+ + NADH  (cytosol)

11. 2-aminomuconate reductase, EC 1.5.1.-
   2-Aminomuconate + H+ + H2O + NADH => 2-Oxoadipate + NAD+ + Ammonium  (cytosol)

12. 2-oxoadipate shuttle (cytosol/mitochondria)
   2-Oxoadipate [cytosol] + 2-Oxoglutarate [mitochondrion] <=> 2-Oxoglutarate [cytosol] + 2-Oxoadipate [mitochondrion]
   Genes: SLC25A21